Organism: Rattus norvegicus
Category: Metabolic

Reactions
1. NADH + Dihydroxyacetone phosphate + Hydrogen Ion => NAD + Glycerol 3-phosphate; catalyst: Glycerol-3-phosphate dehydrogenase [NAD(+)], cytoplasmic (Gpd1l)
2. Decanoyl-CoA + Glycerol 3-phosphate => Coenzyme A + LPA(10:0/0:0); catalyst: Glycerol-3-phosphate acyltransferase 2, mitochondrial (Gpat2)
3. Transport: LPA(10:0/0:0) [Mitochondrial Outer Membrane] => LPA(10:0/0:0) [Endoplasmic Reticulum Membrane]
4. Lauroyl-CoA + LPA(10:0/0:0) => Coenzyme A + PA(10:0/12:0); catalyst: 1-acylglycerol-3-phosphate O-acyltransferase 1
5. PA(10:0/12:0) + Water => DG(10:0/12:0/0:0) + Phosphate; catalyst: Lipin 2
6. DG(10:0/12:0/0:0) + Isoeicosanoyl-CoA => Coenzyme A + TG(10:0/12:0/i-20:0); catalyst: Diacylglycerol O-acyltransferase (Dgat1)

Linked pathways
Glycolysis via Dihydroxyacetone phosphate

Proteins
Glycerol-3-phosphate dehydrogenase [NAD(+)] (Gpd1l, D3ZAP9); Glycerol-3-phosphate acyltransferase 2, mitochondrial (Gpat2, D3ZI76); 1-acylglycerol-3-phosphate O-acyltransferase 1; Lipin 2; Diacylglycerol O-acyltransferase 1 (Dgat1, Q9ERM3)

Metabolites
Coenzyme A; DG(10:0/12:0/0:0); Decanoyl-CoA; Dihydroxyacetone phosphate; Glycerol 3-phosphate; Hydrogen Ion; Isoeicosanoyl-CoA; LPA(10:0/0:0); Lauroyl-CoA; NAD; NADH; PA(10:0/12:0); Phosphate; TG(10:0/12:0/i-20:0); Water

Description
A triglyceride (TG, triacylglycerol, TAG, or triacylglyceride) is an ester derived from glycerol and three fatty acids. Triglycerides are the main constituents of body fat in humans and other animals, as well as vegetable fat. They are also present in the blood to enable the bidirectional transference of adipose fat and blood glucose from the liver, and are a major component of human skin oils (Wikipedia). De novo biosynthesis of triglycerides is also known as the phosphatidic acid pathway, and it is mainly associated with the liver and adipose tissue. All membrane-localized enzymes are coloured dark green in the image. First, dihydroxyacetone phosphate (or glycerone phosphate) from glycolysis is used by the cytosolic enzyme glycerol-3-phosphate dehydrogenase [NAD(+)] to synthesize sn-glycerol 3-phosphate. Second, the mitochondrial outer membrane enzyme glycerol-3-phosphate acyltransferase esterifies an acyl-group to the sn-1 position of sn-glycerol 3-phosphate to form 1-acyl-sn-glycerol 3-phosphate (lysophosphatidic acid or LPA). The next three steps are localized to the endoplasmic reticulum membrane. The enzyme 1-acyl-sn-glycerol-3-phosphate acyltransferase converts LPA into phosphatidic acid (1,2-diacyl-sn-glycerol 3-phosphate) by esterifying an acyl-group to the sn-2 position of the glycerol backbone. Next, magnesium-dependent phosphatidate phosphatase catalyzes the conversion of phosphatidic acid into diacylglycerol. Last, the enzyme diacylglycerol O-acyltransferase synthesizes triacylglycerol from diacylglycerol and a fatty acyl-CoA.

Pathway: De Novo Triacylglycerol Biosynthesis TG(10:0/12:0/i-20:0) (SMP0104874, PW105915)